Path2Models BMID000000141843: Tryptophan metabolism
Organism: Clostridium botulinum (strain Loch Maree / Type A3)
13 reactions and 10 genes.
The model assigns no subsystems; reactions are grouped by the KEGG pathway of their KEGG reaction, so a group may be only a fragment of its pathway. Arrows are two-way because the pipeline did not curate directions.

reaction | equation | compartment | EC | gene rule | PMID
MNXR341_i: Acetyl-CoA:acetyl-CoA C-acetyltransferase | CoA + acetoacetyl-CoA(4-) <=> 2 acetyl-CoA(4-) | intracellular | 2.3.1.16, 2.3.1.9 | CLK_2598 | -
MNXR46091_i: R02670 | 2 H(+) + 2 hydrogen peroxide + 2 superoxide + Cinnavalininate <=> 2 3-hydroxyanthranilate + 4 dioxygen | intracellular | 1.11.1.21, 1.11.1.6 | CLK_2255 | -
MNXR280_i: 5-Hydroxykynurenamine:oxygen oxidoreductase(deaminating)(flavin-containing) | H2O + 5-hydroxykynurenamine + dioxygen <=> NH4(+) + H2O + hydrogen peroxide + quinoline-4,6-diol | intracellular | 1.4.3.4 | CLK_0635 | -
MNXR54910_i: 3-Hydroxykynurenamine:oxygen oxidoreductase(deaminating)(flavin-containing) | dioxygen + 3-Hydroxykynurenamine <=> NH4(+) + hydrogen peroxide + quinoline-4,8-diol | intracellular | 1.4.3.4 | CLK_0635 | -
MNXR276_i: 5-Hydroxytryptamine:oxygen oxidoreductase(deaminating)(flavin-containing) | H(+) + H2O + serotonin + dioxygen <=> H(+) + (5-hydroxyindol-3-yl)acetaldehyde + NH4(+) + hydrogen peroxide | intracellular | 1.4.3.21, 1.4.3.22, 1.4.3.4 | CLK_0635 | -
MNXR275_i: 5-Hydroxyindoleacetaldehyde:NAD+ oxidoreductase | 2 H(+) + NADH(2-) + (5-hydroxyindol-3-yl)acetate <=> (5-hydroxyindol-3-yl)acetaldehyde + H2O + NAD(+) | intracellular | 1.2.1.3 | CLK_0542 | -
MNXR274_i: 5-hydroxyindoleacetaldehyde:oxygen oxidoreductase | H(+) + (5-hydroxyindol-3-yl)acetate + hydrogen peroxide <=> (5-hydroxyindol-3-yl)acetaldehyde + H2O + dioxygen | intracellular | 1.2.3.1 | CLK_0542 | -
MNXR5148_i: Tryptamine:oxygen oxidoreductase(deaminating) | H(+) + H2O + dioxygen + tryptaminium <=> H(+) + NH4(+) + hydrogen peroxide + indole-3-acetaldehyde | intracellular | 1.4.3.21, 1.4.3.22, 1.4.3.4 | CLK_0635 | -
MNXR654_i: Indole-3-acetaldehyde:NAD+ oxidoreductase | H2O + indole-3-acetaldehyde + NAD(+) <=> 2 H(+) + NADH(2-) + indole-3-acetate | intracellular | 1.2.1.3 | CLK_0542 | -
MNXR55042_i: Indole-3-acetamide amidohydrolase | H2O + indole-3-acetamide <=> NH4(+) + indole-3-acetate | intracellular | 3.5.1.4 | MetaCyc_GH05_415_MONOMER or MetaCyc_GH05_420_MONOMER or MetaCyc_GH05_1430_MONOMER | -
MNXR2899_i: (S)-3-Hydroxybutanoyl-CoA:NAD+ oxidoreductase | H(+) + NADH(2-) + acetoacetyl-CoA(4-) <=> (S)-3-hydroxybutanoyl-CoA(4-) + NAD(+) | intracellular | 1.1.1.157, 1.1.1.211, 1.1.1.35 | CLK_2599 | -
MNXR1863_i: (S)-3-Hydroxybutanoyl-CoA hydro-lyase | H2O + crotonoyl-CoA(4-) <=> (S)-3-hydroxybutanoyl-CoA(4-) | intracellular | 4.2.1.-, 4.2.1.116, 4.2.1.17, 4.2.1.55 | CLK_2600 or MetaCyc_GH05_3254_MONOMER | -
MNXR4558_i: R04293 | H2O + quinolinate(2-) <=> cis,cis-2-amino-3-(3-oxoprop-1-enyl)but-2-enedioate | intracellular | - | - | -

Genes: CLK_2598, CLK_2255, CLK_0635, CLK_0542, CLK_2600, MetaCyc_GH05_3254_MONOMER, CLK_2599, MetaCyc_GH05_415_MONOMER, MetaCyc_GH05_420_MONOMER, MetaCyc_GH05_1430_MONOMER